One subsystem of Mada85 (Talon-Jost/SynCom), a genome-scale metabolic model of an organism or community that the file does not name: 12 reactions and 1 gene.

1. Adenosine ribohydrolase, EC 3.2.2.1
   H2O + Adenosine => Adenine + D-Ribose  (cytosol)
   Genes: gnl_DSMZ_unitig_0_quiver_consensus_3122201_3122692

2. Xanthosine ribohydrolase, EC 3.2.2.1
   H2O + Xanthosine <=> D-Ribose + XAN  (cytosol)
   Genes: gnl_DSMZ_unitig_0_quiver_consensus_3122201_3122692

3. N-D-ribosylpurine ribohydrolase, EC 3.2.2.1
   H2O + Nebularine <=> D-Ribose + Purine  (cytosol)
   Genes: gnl_DSMZ_unitig_0_quiver_consensus_3122201_3122692

4. N-D-ribosylpurine ribohydrolase, EC 3.2.2.1
   H2O + Nebularine <=> Purine + beta-D-Ribofuranose  (cytosol)
   Genes: gnl_DSMZ_unitig_0_quiver_consensus_3122201_3122692

5. Adenosine ribohydrolase, EC 3.2.2.1
   H2O + Adenosine <=> Adenine + beta-D-Ribofuranose  (cytosol)
   Genes: gnl_DSMZ_unitig_0_quiver_consensus_3122201_3122692

6. Guanosine ribohydrolase, EC 3.2.2.1
   H2O + Guanosine <=> Guanine + beta-D-Ribofuranose  (cytosol)
   Genes: gnl_DSMZ_unitig_0_quiver_consensus_3122201_3122692

7. Inosine ribohydrolase, EC 3.2.2.1
   H2O + Inosine <=> HYXN + beta-D-Ribofuranose  (cytosol)
   Genes: gnl_DSMZ_unitig_0_quiver_consensus_3122201_3122692

8. Xanthosine ribohydrolase, EC 3.2.2.1
   H2O + Xanthosine <=> XAN + beta-D-Ribofuranose  (cytosol)
   Genes: gnl_DSMZ_unitig_0_quiver_consensus_3122201_3122692

9. N-Ribosylnicotinamide ribohydrolase, EC 3.2.2.1
   H2O + N-Ribosylnicotinamide => H+ + D-Ribose + Nicotinamide  (cytosol)
   Genes: gnl_DSMZ_unitig_0_quiver_consensus_3122201_3122692

10. Guanosine ribohydrolase, EC 3.2.2.1
   H2O + Guanosine => D-Ribose + Guanine  (cytosol)
   Genes: gnl_DSMZ_unitig_0_quiver_consensus_3122201_3122692

11. Inosine ribohydrolase, EC 3.2.2.1
   H2O + Inosine => D-Ribose + HYXN  (cytosol)
   Genes: gnl_DSMZ_unitig_0_quiver_consensus_3122201_3122692

12. N-ribosylnicotinamide ribohydrolase, EC 3.2.2.1
   H2O + N-Ribosylnicotinamide => H+ + Nicotinamide + beta-D-Ribofuranose  (cytosol)
   Genes: gnl_DSMZ_unitig_0_quiver_consensus_3122201_3122692

Subsystem: guanosine nucleotides degradation I